One subsystem of AGORA2 uncultured Clostridium sp ERR1022438, a genome-scale metabolic model of uncultured Clostridium sp ERR1022438, version 2.01: 4 reactions and 6 genes.

1. Adenine Phosphoribosyltransferase, EC 2.4.2.7, 2.4.2.8
   Adenine + 5-Phospho-alpha-D-ribose 1-diphosphate => AMP + Diphosphate  (cytosol)
   Genes: uncultured_Clostridium_sp_ERR1022438.RAST.CDS.2138 or uncultured_Clostridium_sp_ERR1022438.RAST.CDS.5269

2. Guanine Phosphoribosyltransferase, EC 2.4.2.22, 2.4.2.7, 2.4.2.8
   Guanine + 5-Phospho-alpha-D-ribose 1-diphosphate => GMP + Diphosphate  (cytosol)
   Genes: uncultured_Clostridium_sp_ERR1022438.RAST.CDS.3086 or uncultured_Clostridium_sp_ERR1022438.RAST.CDS.5397

3. Hypoxanthine Phosphoribosyltransferase (Hypoxanthine), EC 2.4.2.8
   Hypoxanthine + 5-Phospho-alpha-D-ribose 1-diphosphate => IMP + Diphosphate  (cytosol)
   Genes: uncultured_Clostridium_sp_ERR1022438.RAST.CDS.5397 or uncultured_Clostridium_sp_ERR1022438.RAST.CDS.3086

4. uracil phosphoribosyltransferase, EC 2.4.2.9
   5-Phospho-alpha-D-ribose 1-diphosphate + uracil => Diphosphate + UMP  (cytosol)
   Genes: uncultured_Clostridium_sp_ERR1022438.RAST.CDS.203 or uncultured_Clostridium_sp_ERR1022438.RAST.CDS.3558

Subsystem: Nucleotide salvage pathway